One subsystem of AGORA 1.03 Paraprevotella clara YIT 11840, a genome-scale metabolic model of Paraprevotella clara YIT 11840: 27 reactions and 28 genes.

- acetate + ATP + CoA -> Acetyl-CoA + AMP + Diphosphate in the cytosol. Acetyl Coenzyme A Synthetase (EC 6.2.1.1), encoded by 762968.3.peg.587.
- ethanol + NAD+ <-> acetaldehyde + H+ + NADH in the cytosol. alcohol dehydrogenase (ethanol) (EC 1.1.1.1, 1.1.1.71), encoded by g.27713.CDS.3384 or g.27713.CDS.3384.
- D-Glycerate 2-phosphate <-> H2O + Phosphoenolpyruvate in the cytosol. Enolase (EC 4.2.1.11), encoded by 762968.3.peg.1453.
- ADP + H+ + Phosphoenolpyruvate -> ATP + pyruvate in the cytosol. Pyruvate Kinase (EC 2.7.1.40), encoded by g.27713.CDS.194.
- ATP + phosphate + pyruvate -> AMP + H+ + Phosphoenolpyruvate + Diphosphate in the cytosol. Pyruvate,phosphate dikinase. (EC 2.7.9.1), encoded by g.27713.CDS.3187.
- ATP + H2O + pyruvate -> AMP + 2 H+ + Phosphoenolpyruvate + phosphate in the cytosol. phosphoenolpyruvate synthase (EC 2.7.9.2), encoded by g.27713.CDS.177.
- ATP + D-Fructose 1-phosphate -> ADP + D-Fructose 1,6-bisphosphate + H+ in the cytosol. fructose-1-phosphate kinase (EC 2.7.1.56), encoded by g.27713.CDS.2259.
- D-Fructose 1,6-bisphosphate <-> Dihydroxyacetone phosphate + Glyceraldehyde 3-phosphate in the cytosol. Fructose-Bisphosphate Aldolase (EC 4.1.2.13), encoded by 762968.3.peg.1941.
- Dihydroxyacetone phosphate <-> Glyceraldehyde 3-phosphate in the cytosol. Triose-Phosphate Isomerase (EC 5.3.1.1), encoded by 762968.3.peg.549.
- Glyceraldehyde 3-phosphate + NAD+ + phosphate <-> 3-Phospho-D-glyceroyl phosphate + H+ + NADH in the cytosol. Glyceraldehyde-3-Phosphate Dehydrogenase (EC 1.2.1.12, 1.2.1.59), encoded by 762968.3.peg.2174.
- 3-Phospho-D-glyceroyl phosphate <-> 2,3-bisphosphonato-D-glycerate(5-) + H+ in the cytosol. Diphosphoglyceromutase (EC 5.4.2.4), encoded by g.27713.CDS.3049.
- 3-Phospho-D-glycerate + ATP <-> 3-Phospho-D-glyceroyl phosphate + ADP in the cytosol. Phosphoglycerate Kinase (EC 2.7.2.3), encoded by 762968.3.peg.2691.
- D-Fructose 1,6-bisphosphate + H2O -> D-Fructose 6-phosphate + phosphate in the cytosol. Fructose-Bisphosphatase (EC 3.1.3.11), encoded by 762968.3.peg.2780.
- beta-D-glucose 6-phosphate <-> D-Fructose 6-phosphate in the cytosol. beta-D-Glucose 6-phosphate ketol-isomerase (EC 5.3.1.9), encoded by g.27713.CDS.1713.
- ATP + D-Fructose 6-phosphate -> ADP + D-Fructose 1,6-bisphosphate + H+ in the cytosol. Phosphofructokinase (EC 2.7.1.11), encoded by 762968.3.peg.1547.
- D-Fructose 6-phosphate + Diphosphate -> D-Fructose 1,6-bisphosphate + H+ + phosphate in the cytosol. Pyrophosphate--fructose 6-phosphate 1-phosphotransferase, beta subunit (EC 2.7.1.90), encoded by 762968.3.peg.3107.
- D-Glucose 6-phosphate <-> D-Fructose 6-phosphate in the cytosol. Glucose-6-Phosphate Isomerase (EC 5.3.1.9), encoded by 762968.3.peg.1482.
- beta D-glucose <-> D-glucose in the cytosol. aldose 1-epimerase (glucose), reversible, encoded by g.27713.CDS.2366 or g.27713.CDS.1524 or g.27713.CDS.2318.
- ATP + D-glucose -> ADP + D-Glucose 6-phosphate + H+ in the cytosol. Hexokinase (D-Glucose:ATP) (EC 2.7.1.1, 2.7.1.2), encoded by 762968.3.peg.1276.
- D-Glucose 6-phosphate <-> beta-D-glucose 6-phosphate in the cytosol. alpha-D-Glucose 6-phosphate ketol-isomerase (EC 5.1.3.15, 5.3.1.9), encoded by g.27713.CDS.1713.
- beta D-Glucose 1-phosphate <-> beta-D-glucose 6-phosphate in the cytosol. phosphoglucomutase, encoded by g.27713.CDS.1548 or g.27713.CDS.1548.
- D-Glucose 1-phosphate <-> D-Glucose 6-phosphate in the cytosol. Phosphoglucomutase (EC 5.4.2.2, 5.4.2.5, 5.4.2.8), encoded by g.27713.CDS.2317 or g.27713.CDS.1548.
- ATP + beta D-glucose -> ADP + beta-D-glucose 6-phosphate + H+ in the cytosol. ATPD-glucose 6-phosphotransferase, encoded by g.27713.CDS.1803.
- dihydrolipoamide + NAD+ -> H+ + lipoamide + NADH in the cytosol. pyruvate dehydrogenase (dihydrolipoamide dehydrogenase), encoded by g.27713.CDS.2242.
- GTP + Oxaloacetate -> CO2 + GDP + Phosphoenolpyruvate in the cytosol. Phosphoenolpyruvate Carboxykinase (GTP), encoded by g.27713.CDS.2327.
- ATP + D-Tagatose 6-phosphate -> ADP + H+ + D-Tagatose 1,6-biphosphate in the cytosol. Phosphofructokinase (EC 2.7.1.11, 2.7.1.144, 2.7.1.56), encoded by g.27713.CDS.1772 or g.27713.CDS.2259.
- D-Glycerate 2-phosphate <-> 3-Phospho-D-glycerate in the cytosol. Phosphoglycerate Mutase (EC 5.4.2.1, 5.4.2.11, 5.4.2.12), encoded by 762968.3.peg.246.

Genes: 762968.3.peg.587, g.27713.CDS.3384, g.27713.CDS.3049, 762968.3.peg.1453, 762968.3.peg.1941, 762968.3.peg.2780, g.27713.CDS.2259, g.27713.CDS.1713, g.27713.CDS.2366, g.27713.CDS.1524, g.27713.CDS.2318, 762968.3.peg.2174, 762968.3.peg.1276, g.27713.CDS.1803, g.27713.CDS.2242, g.27713.CDS.2327, 762968.3.peg.1547, 762968.3.peg.3107, g.27713.CDS.1772, 762968.3.peg.1482, 762968.3.peg.2691, 762968.3.peg.246, g.27713.CDS.2317, g.27713.CDS.1548, g.27713.CDS.3187, g.27713.CDS.177, g.27713.CDS.194, 762968.3.peg.549

Subsystem: Glycolysis/gluconeogenesis